One subsystem of AGORA2 Streptococcus agalactiae FSL S3 170, a genome-scale metabolic model of Streptococcus agalactiae FSL S3 170, version 2.01: 4 reactions and 5 genes.

reaction | equation | compartment | EC | gene rule | PMID
Retinol Dehydrogenase (All-Trans) | NAD+ + All-trans-Retinol <-> H+ + NADH + All-trans-Retinal | cytosol | 1.1.1.1, 1.1.1.105 | SAG0034_RS13330 or QOR44_RS07990 | -
Retinol Isomerase (11-Cis) | All-trans-Retinol <-> 11-cis-retinol | cytosol | 5.2.1.7 | tpiA | -
Long-Chain-Alcohol O-Fatty-Acyltransferase | Palmitoyl-CoA (n-C16:0CoA) + 11-cis-retinol <-> 11-Cis-Retinyl-Palmitate + CoA | cytosol | 2.3.1.75, 2.3.1.76, 2.3.1.135 | SAG0034_RS15125 or WP_032455489.1 | -
Acyl-CoA:retinol O-acyltransferase | Acyl coenzyme A + All-trans-Retinol <-> Retinyl Ester + CoA + H+ | cytosol | - | WP_032455489.1 or SAG0034_RS15125 | -

Genes: SAG0034_RS15125, WP_032455489.1, SAG0034_RS13330, QOR44_RS07990, tpiA

Subsystem: Vitamin A metabolism